Amino sugar and nucleotide sugar metabolism in Rhodospirillum rubrum F11
Subsystem of Path2Models BMID000000142546, a genome-scale metabolic model of Rhodospirillum rubrum F11. It holds 27 reactions and 25 genes.
The model assigns no subsystems; reactions are grouped by the KEGG pathway of their KEGG reaction, so a group may be only a fragment of its pathway. Arrows are two-way because the pipeline did not curate directions.

1. GDP-L-fucose:NADP+ 4-oxidoreductase (3,5-epimerizing), EC 1.1.1.271
   H(+) + GDP-4-dehydro-6-deoxy-alpha-D-mannose(2-) + NADPH ⇌ GDP-beta-L-fucose(2-) + NADP(+)  (intracellular)
   Genes: F11_01285

2. UDP-N-acetylmuramate:NADP+ oxidoreductase, EC 1.1.1.158
   H(+) + UDP-N-acetyl-3-O-(1-carboxylatovinyl)-alpha-D-glucosamine + NADPH ⇌ NADP(+) + UDP-N-acetyl-alpha-D-muramate  (intracellular)
   Genes: F11_04885

3. UDP-N-acetylmuramate:NADP+ oxidoreductase, EC 1.1.1.158
   H(+) + NADH(2-) + UDP-N-acetyl-3-O-(1-carboxylatovinyl)-alpha-D-glucosamine ⇌ UDP-N-acetyl-alpha-D-muramate + NAD(+)  (intracellular)
   Genes: F11_04885

4. UDP-glucose:NAD+ 6-oxidoreductase, EC 1.1.1.22
   H2O + UDP-D-glucose(2-) + 2 NAD(+) ⇌ 3 H(+) + 2 NADH(2-) + UDP-alpha-D-glucuronate(3-)  (intracellular)
   Genes: F11_10880

5. UDP-glucuronate 4-epimerase, EC 5.1.3.6
   UDP-alpha-D-galacturonate ⇌ UDP-alpha-D-glucuronate(3-)  (intracellular)
   Genes: F11_18305

6. GDP-mannose 4,6-hydro-lyase (GDP-4-dehydro-6-deoxy-D-mannose-forming), EC 4.2.1.47
   H2O + GDP-4-dehydro-6-deoxy-alpha-D-mannose(2-) ⇌ GDP-alpha-D-mannose  (intracellular)
   Genes: F11_01280

7. UDP-glucose 4-epimerase, EC 5.1.3.2
   UDP-D-glucose(2-) ⇌ UDP-alpha-D-galactose  (intracellular)
   Genes: F11_04820 or F11_07675 or F11_15925

8. UDP-N-acetyl-D-glucosamine 2-epimerase, EC 3.2.1.-, 3.2.1.183, 5.1.3.14
   H2O + UDP-N-acetyl-alpha-D-glucosamine(2-) ⇌ H(+) + UDP + N-acetyl-alpha-D-mannosamine  (intracellular)
   Genes: F11_07710 or F11_14070

9. R07659, EC 2.6.1.87
   UDP-4-amino-4-deoxy-beta-L-arabinose + 2-oxoglutarate ⇌ UDP-beta-L-threo-pentopyranos-4-ulose(2-) + L-glutamate  (intracellular)
   Genes: F11_14100

10. L-glutamine:D-fructose-6-phosphate isomerase (deaminating), EC 2.6.1.16
   L-glutamine zwitterion + beta-D-fructofuranose 6-phosphate(2-) ⇌ 2-ammonio-2-deoxy-D-glucopyranose 6-phosphate(1-) + L-glutamate  (intracellular)
   Genes: F11_15515 or F11_18650

11. D-Glucosamine 1-phosphate 1,6-phosphomutase, EC 5.4.2.10, 5.4.2.2
   alpha-D-glucosamine 1-phosphate(1-) ⇌ 2-ammonio-2-deoxy-D-glucopyranose 6-phosphate(1-)  (intracellular)
   Genes: F11_05665

12. D-glucosamine-6-phosphate aminohydrolase (ketol isomerizing), EC 3.5.99.6
   H2O + 2-ammonio-2-deoxy-D-glucopyranose 6-phosphate(1-) ⇌ NH4(+) + beta-D-fructofuranose 6-phosphate(2-)  (intracellular)
   Genes: F11_18650 or F11_15515

13. alpha-D-Glucose 6-phosphate ketol-isomerase, EC 5.3.1.9
   beta-D-fructofuranose 6-phosphate(2-) ⇌ alpha-D-glucose 6-phosphate(2-)  (intracellular)
   Genes: F11_15105

14. alpha-D-Glucose 1-phosphate 1,6-phosphomutase, EC 5.4.2.10, 5.4.2.2, 5.4.2.5, 5.4.2.6, 5.4.2.8
   alpha-D-glucose 6-phosphate(2-) ⇌ alpha-D-glucose 1-phosphate(2-)  (intracellular)
   Genes: F11_10875

15. UTP:alpha-D-glucose-1-phosphate uridylyltransferase, EC 2.7.7.9
   H(+) + diphosphate(3-) + UDP-D-glucose(2-) ⇌ H(+) + UTP (3-) + alpha-D-glucose 1-phosphate(2-)  (intracellular)
   Genes: F11_10885

16. ATP:alpha-D-glucose-1-phosphate adenylyltransferase, EC 2.7.7.27
   H(+) + ATP + alpha-D-glucose 1-phosphate(2-) ⇌ diphosphate(3-) + ADP-D-glucose  (intracellular)
   Genes: F11_11555

17. UTP:N-acetyl-alpha-D-glucosamine-1-phosphate uridylyltransferase, EC 2.7.7.23
   H(+) + diphosphate(3-) + UDP-N-acetyl-alpha-D-glucosamine(2-) ⇌ H(+) + UTP (3-) + N-acetyl-alpha-D-glucosamine 1-phosphate(2-)  (intracellular)
   Genes: F11_15520

18. Acetyl-CoA:D-glucosamine-1-phosphate N-acetyltransferase, EC 2.3.1.157
   H(+) + CoA + N-acetyl-alpha-D-glucosamine 1-phosphate(2-) ⇌ acetyl-CoA(4-) + alpha-D-glucosamine 1-phosphate(1-)  (intracellular)
   Genes: F11_15520

19. ATP:alpha-D-glucose 6-phosphotransferase, EC 2.7.1.1, 2.7.1.2
   H(+) + alpha-D-glucose 6-phosphate(2-) + ADP ⇌ ATP + alpha-D-glucose  (intracellular)
   Genes: F11_12770

20. Polyphosphate:D-glucose 6-phosphotransferase, EC 2.7.1.63
   an oligophosphate + alpha-D-glucose ⇌ an oligophosphate + alpha-D-glucose 6-phosphate(2-)  (intracellular)
   Genes: F11_12770

21. ATP:D-fructose 6-phosphotransferase, EC 2.7.1.1, 2.7.1.4
   H(+) + ADP + beta-D-fructofuranose 6-phosphate(2-) ⇌ beta-D-fructofuranose + ATP  (intracellular)
   Genes: F11_13515

22. D-mannose-6-phosphate aldose-ketose-isomerase, EC 5.3.1.8
   beta-D-fructofuranose 6-phosphate(2-) ⇌ D-mannopyranose 6-phosphate(2-)  (intracellular)
   Genes: F11_04765

23. Protein-N(pai)-phosphohistidine:sugar N(pai)-phosphotransferase, EC 2.7.1.69
   2 H(+) + D-mannopyranose 6-phosphate(2-) + Protein histidine ⇌ D-mannopyranose + Protein N(pi)-phospho-L-histidine  (intracellular)
   Genes: F11_17660

24. ATP:D-mannose 6-phosphotransferase, EC 2.7.1.1, 2.7.1.7
   H(+) + D-mannopyranose 6-phosphate(2-) + ADP ⇌ D-mannopyranose + ATP  (intracellular)
   Genes: F11_17660

25. UDP-N-acetyl-D-glucosamine 2-epimerase, EC 5.1.3.14
   UDP-N-acetyl-alpha-D-glucosamine(2-) ⇌ UDP-N-acetyl-alpha-D-mannosamine  (intracellular)
   Genes: F11_07710 or F11_14070

26. Phosphoenolpyruvate:UDP-N-acetyl-D-glucosamine 1-carboxyvinyl-transferase, EC 2.5.1.7
   UDP-N-acetyl-alpha-D-glucosamine(2-) + phosphoenolpyruvate ⇌ UDP-N-acetyl-3-O-(1-carboxylatovinyl)-alpha-D-glucosamine + phosphate  (intracellular)
   Genes: F11_15025

27. chitobiose N-acetylglucosaminohydrolase, EC 3.2.1.52
   N,N'-diacetylchitobiose + H2O ⇌ 2 N-acetyl-D-glucosamine  (intracellular)
   Genes: F11_09145

Genes: F11_15105, F11_10875, F11_12770, F11_10885, F11_10880, F11_17660, F11_13515, F11_04765, F11_01285, F11_01280, F11_04820, F11_07675, F11_15925, F11_15515, F11_18650, F11_18305, F11_11555, F11_15520, F11_07710, F11_14070, F11_05665, F11_14100, F11_15025, F11_04885, F11_09145